A KEGG organism pathway
Organism: Geobacillus sp. Y412MC61 (Prokaryotes > Bacteria > Bacilli > Geobacillus)
Projected from a reference pathway through KEGG orthologs, so not all of it need apply to this organism.

Interactions and regulation (reference wiring, genes placed by orthology):
* GYMC61_2026 [cheA] activates GYMC61_2016 [cheY]/GYMC61_2129 [cheY] and GYMC61_2025 [cheB] by phosphorylation.
* GYMC61_2025 [cheB] activates and inhibits GYMC61_1248 [mcp] group (GYMC61_1248 [mcp], GYMC61_1583 [mcp], GYMC61_1675 [mcp], GYMC61_1795 [mcp], GYMC61_2101 [mcp], GYMC61_3428 [mcp]) by demethylation.
* GYMC61_1248 [mcp] group activates the complex of GYMC61_0324 [cheW]/GYMC61_2027 [cheW] + GYMC61_2026 [cheA].
* GYMC61_2016 [cheY]/GYMC61_2129 [cheY] acts indirectly on the complex of GYMC61_2015 [fliN] + GYMC61_2014 [fliM] + GYMC61_2004 [fliG].
* GYMC61_2016 [cheY]/GYMC61_2129 [cheY] dissociates from GYMC61_2028 [cheC].
* GYMC61_2028 [cheC] binds GYMC61_2029 [cheD].
* GYMC61_2029 [cheD] activates GYMC61_1248 [mcp] group.
* The complex of GYMC61_2015 [fliN] + GYMC61_2014 [fliM] + GYMC61_2004 [fliG] acts indirectly on the complex of GYMC61_0987 [motA] + GYMC61_0986 [motB].
* GYMC61_0472 [cheR] activates and inhibits GYMC61_1248 [mcp] group by methylation.
* GYMC61_2015 [fliN] inhibits GYMC61_2016 [cheY]/GYMC61_2129 [cheY] by dephosphorylation.
* D-Ribose activates GYMC61_3328 [rbsB].

Genes:
* GYMC61_1248: methyl-accepting chemotaxis sensory transducer [K03406]
* GYMC61_1583: methyl-accepting chemotaxis sensory transducer [K03406]
* GYMC61_1675: methyl-accepting chemotaxis sensory transducer [K03406]
* GYMC61_1795: methyl-accepting chemotaxis sensory transducer with Cache sensor [K03406]
* GYMC61_2101: methyl-accepting chemotaxis sensory transducer [K03406]
* GYMC61_3428: methyl-accepting chemotaxis sensory transducer [K03406]
* GYMC61_3328: periplasmic binding protein/LacI transcriptional regulator [K10439]
* GYMC61_2026: CheA signal transduction histidine kinase [K03407; EC 2.7.13.3]
* GYMC61_0324: CheW protein [K03408]
* GYMC61_2027: CheW protein [K03408]
* GYMC61_2016: response regulator receiver protein [K03413]
* GYMC61_2129: response regulator receiver protein [K03413]
* GYMC61_2028: CheC, inhibitor of MCP methylation [K03410]
* GYMC61_2025: response regulator receiver modulated CheB methylesterase [K03412; EC 3.1.1.61, 3.5.1.44]
* GYMC61_2029: CheD, stimulates methylation of MCP protein [K03411; EC 3.5.1.44]
* GYMC61_0472: MCP methyltransferase, CheR-type [K00575; EC 2.1.1.80]
* GYMC61_2004: flagellar motor switch protein FliG [K02410]
* GYMC61_2014: flagellar motor switch protein FliM [K02416]
* GYMC61_2015: CheC, inhibitor of MCP methylation / FliN fusion protein [K02417]
* GYMC61_0987: MotA/TolQ/ExbB proton channel [K02556]
* GYMC61_0986: OmpA/MotB domain protein [K02557]

Name of this pathway: Bacterial chemotaxis - Geobacillus sp. Y412MC61
KEGG pathway gyc02030
Class: Cellular Processes > Cell motility

Chemotaxis is the process by which cells sense chemical gradients in their environment and then move towards more favorable conditions. In chemotaxis, events at the receptors control autophosphorylation of the CheA histidine kinase, and the phosphohistidine is the substrate for the response regulator CheY, which catalyzes the transfer of the phosphoryl group to a conserved aspartate. The resulting CheY-P can interact with the switch mechanism in the motor. This interaction causes a change in behavior, such as in direction or speed of rotation of flagella.
